Fructose and mannose metabolism in Lactobacillus johnsonii
Subsystem of Lactobacillus johnsonii strain 117x (Tjmoutinho/Lactobacillus), a genome-scale metabolic model of Lactobacillus johnsonii. It holds 6 reactions and 8 genes.
The model file names no subsystems; reactions are grouped by the subsystem or pathway that their identifiers have in BiGG, VMH, KEGG or MetaCyc, so a group may be only a fragment of its pathway.

1. ATP:6-deoxy-L-galactose 1-phosphotransferase, EC 2.7.1.52
   ATP + L-Fucose <=> ADP + H+ + L-Fucose 1-phosphate  (cytosol)
   Genes: 33959_._332_._peg_._1270

2. ATP:D-fructose 1-phosphotransferase, EC 2.7.1.3
   ATP + D-Fructose <=> ADP + H+ + D-fructose-1-phosphate  (cytosol)
   Genes: 33959_._332_._peg_._1316

3. ATP:D-fructose-1-phosphate 6-phosphotransferase, EC 2.7.1.56
   ATP + D-fructose-1-phosphate <=> ADP + H+ + D-fructose-1,6-bisphosphate  (cytosol)
   Genes: (33959_._332_._peg_._1270 and 33959_._332_._peg_._515) or 33959_._332_._peg_._1077

4. D-Fructose 1-phosphate D-glyceraldehyde-3-phosphate-lyase, EC 4.1.2.13
   D-fructose-1-phosphate <=> Glycerone-phosphate + D-Glyceraldehyde  (cytosol)
   Genes: 33959_._332_._peg_._1361 or 33959_._332_._peg_._736

5. L-Rhamnulose-1-phosphate lactaldehyde-lyase, EC 4.1.2.19
   L-Rhamnulose 1-phosphate <=> Glycerone-phosphate + L-Lactaldehyde  (cytosol)
   Genes: 33959_._332_._peg_._1499

6. ATP:D-glyceraldehyde 3-phosphotransferase, EC 2.7.1.28
   ATP + D-Glyceraldehyde <=> ADP + H+ + Glyceraldehyde3-phosphate  (cytosol)
   Genes: 33959_._332_._peg_._376

Genes: 33959_._332_._peg_._376, 33959_._332_._peg_._1270, 33959_._332_._peg_._515, 33959_._332_._peg_._1077, 33959_._332_._peg_._1316, 33959_._332_._peg_._1361, 33959_._332_._peg_._736, 33959_._332_._peg_._1499